The Consensus Genome-Scale Metabolic Model of Yeast (hongzhonglu/digital_cell_course): Porphyrin and chlorophyll metabolism
Organism: Saccharomyces cerevisiae S288C
14 reactions and 23 genes.

reaction | equation | compartment | EC | gene rule | PMID
5-aminolevulinate synthase | H+ + L-glycine + succinyl-CoA -> 5-aminolevulinate + CO2 + CoA | mitochondrion | 2.3.1.37 | HEM1 | -
porphobilinogen synthase | 2 5-aminolevulinate -> H+ + 2 H2O + porphobilinogen | cytoplasm | 4.2.1.24 | HEM2 | -
hydroxymethylbilane synthase | H2O + 4 porphobilinogen -> 4 ammonium + preuroporphyrinogen | cytoplasm | 2.5.1.61 | HEM3 | -
uroporphyrinogen-III synthase | preuroporphyrinogen -> H2O + uroporphyrinogen III | cytoplasm | 4.2.1.75 | HEM4 | -
uroporphyrinogen decarboxylase (uroporphyrinogen III) | 4 H+ + uroporphyrinogen III -> 4 CO2 + coproporphyrinogen III | cytoplasm | 4.1.1.37 | HEM12 | -
coproporphyrinogen oxidase (O2 required) | coproporphyrinogen III + 2 H+ + oxygen -> 2 CO2 + 2 H2O + protoporphyrinogen | cytoplasm | 1.3.3.3 | HEM13 | -
protoporphyrinogen oxidase | 3 oxygen + 2 protoporphyrinogen -> 6 H2O + 2 protoporphyrin | mitochondrion | 1.3.3.4 | HEM14 | -
ferrochelatase | iron(2+) + protoporphyrin -> ferroheme b + 2 H+ | mitochondrion | 4.99.1.1 | HEM15 | -
Heme O synthase | farnesyl diphosphate + ferroheme b + H2O -> diphosphate + heme o | mitochondrion | 2.5.1.- | COX10 | 11788607
heme O monooxygenase | heme o + NADH + oxygen -> H2O + heme a + NAD | mitochondrion | 1.18.1.6 | COX15 or (ARH1 and YAH1) | 11788607
Cytochrome c apocytochrome-c-lyase | Cytochrome c <-> ferroheme b + Apocytochrome c | mitochondrion | 4.4.1.17, 4.4.1.- | CYC3 or CYT2 | -
Fe(II):oxygen oxidoreductase; Fe2+:oxygen oxidoreductase | 4 H+ + 4 iron(2+) + oxygen <-> 2 H2O + 4 iron(3+) | mitochondrion | 1.16.3.1 | YFH1 | -
Fe(II):NADP+ oxidoreductase | NADPH [cytoplasm] + 2 iron(3+) [extracellular] <-> H+ [cytoplasm] + 2 iron(2+) [cytoplasm] + NADP(+) [cytoplasm] | several | 1.16.1.7 | FRE8 or FRE2 or FRE1 or FRE4 or FRE7 or FRE3 or FRE5 | -
Fe(II):NADP+ oxidoreductase | NADPH [cytoplasm] + 2 iron(3+) [vacuole] <-> H+ [cytoplasm] + 2 iron(2+) [cytoplasm] + NADP(+) [cytoplasm] | several | 1.16.1.7 | FRE6 | -